Aflatoxin biosynthesis in an unnamed organism
Subsystem of iIS312 (BioModels MODEL2408050002), a genome-scale metabolic model of an unnamed organism. It holds 1 reaction and 1 gene.
The model assigns no subsystems; reactions are grouped by the KEGG pathway of their KEGG reaction, so a group may be only a fragment of its pathway.

1. Acetyl Coa carboxylase  mitochondrial (ACCOACrm), EC 6.4.1.2
   Acetyl-CoA + ATP C10H12N5O13P3 + Bicarbonate ⇌ ADP C10H12N5O10P2 + H+ + Malonyl CoA + Phosphate  (mitochondria)
   Genes: TCDM_08578
   Rhea 11308, 11311; KEGG R00742; MetaNetX MNXR95219